Benzoate degradation in Bacteroides ovatus (metagenomic species pangenome msp_0007)
Subsystem of Gut microbiome atlas model msp_0007, a genome-scale metabolic model of Bacteroides ovatus (metagenomic species pangenome msp_0007). It holds 7 reactions.
The model file names no subsystems; reactions are grouped by the subsystem or pathway that their identifiers have in BiGG, VMH, KEGG or MetaCyc, so a group may be only a fragment of its pathway.

- 4-Carboxy-4-hydroxy-2-oxoadipate -> Pyruvate + Oxaloacetate in the cytosol. 4-Hydroxy-4-carboxymethyl-2-oxoglutarate pyruvate-lyase (EC 4.1.3.17), no gene assigned.
- 2 Pyruvate -> Parapyruvate in the cytosol. 4-Hydroxy-4-methyl-2-oxoglutarate pyruvate-lyase (EC 4.1.3.17), no gene assigned.
- H2O + 2-Hydroxymuconic semialdehyde -> Formate + H+ + Oxopent-4-enoate in the cytosol. 2-hydroxymuconic semi-aldehyde (EC 3.7.1.9), no gene assigned.
- H+ + 4-Carboxymuconolactone <-> CO2 + 3-oxoadipate-enol-lactone in the cytosol. 4-Carboxymuconolactone carboxy-lyase (EC 4.1.1.44), no gene assigned.
- H2O + 3-oxoadipate-enol-lactone -> H+ + 3-Oxoadipate in the cytosol. 4-Carboxymethylbut-3-en-4-olide enol-lactonohydrolase (EC 3.1.1.24), no gene assigned.
- NADH + H+ + 3-Ketopimelyl-CoA -> NAD + 3-Hydroxypimelyl-CoA in the cytosol. 3-hydroxypimeloyl-CoA:NAD+ oxidoreductase (EC 1.1.1.259), no gene assigned.
- NADH + H+ + 2-Oxocyclohexane-1-carbonyl-CoA -> NAD + 2-Hydroxycyclohexane-1-carboxyl-CoA in the cytosol. rxn03864 (EC 1.1.1.-), no gene assigned.